One subsystem of AGORA2 Escherichia coli AA86, a genome-scale metabolic model of Escherichia coli AA86, version 2.01: 20 reactions and 30 genes.

1. L-aspartate oxidase, EC 1.4.3.16
   L-aspartate + H2O + O2 → Hydrogen peroxide + Ammonium + Oxaloacetate  (cytosol)
   Genes: WP_001094476.1 or ECAA86_RS09395

2. L-aspartate oxidase, EC 1.4.3.16
   L-aspartate + Fumarate → H+ + Iminoaspartate + Succinate  (cytosol)

3. quinolinate synthase, EC 4.1.99.-
   Dihydroxyacetone phosphate + Iminoaspartate → 2 H2O + phosphate + quinolinate(2-)  (cytosol)
   Genes: 1004153.3.789.peg

4. Nicotinate-Nucleotide Diphosphorylase (Carboxylating), EC 2.4.2.19
   2 H+ + 5-Phospho-alpha-D-ribose 1-diphosphate + quinolinate(2-) → CO2 + Nicotinate D-ribonucleotide + Diphosphate  (cytosol)
   Genes: 1004153.3.233.peg

5. Nicotinate-Nucleotide Adenylyltransferase, EC 2.7.7.1, 2.7.7.18
   ATP + H+ + Nicotinate D-ribonucleotide → Deamino-NAD+ + Diphosphate  (cytosol)
   Genes: 1004153.3.692.peg

6. NAD synthase (nh3), EC 6.3.1.5, 6.3.5.1
   ATP + Deamino-NAD+ + Ammonium → AMP + H+ + NAD+ + Diphosphate  (cytosol)
   Genes: 1004153.3.1894.peg

7. NAD Synthase (Glutamine-Hydrolysing), EC 6.3.5.1
   ATP + Deamino-NAD+ + L-glutamine + H2O → AMP + L-glutamate + H+ + NAD+ + Diphosphate  (cytosol)
   Genes: WP_000970063.1

8. Nicotinate-nucleotide dimethylbenzimidazole phosphoribosyltransferase, EC 2.4.2.21
   5,6-Dimethylbenzimidazole + Nicotinate D-ribonucleotide → N1-(5-Phospho-alpha-D-ribosyl)-5,6-dimethylbenzimidazole + H+ + Nicotinate  (cytosol)
   Genes: WP_001166165.1 or ECAA86_RS11940

9. NAPRTase, EC 2.4.2.11
   H+ + Nicotinate + 5-Phospho-alpha-D-ribose 1-diphosphate → Nicotinate D-ribonucleotide + Diphosphate  (cytosol)
   Genes: WP_001385261.1 or ECAA86_RS16945

10. Nicotinate D-Ribonucleotide Phosphohydrolase, EC 3.1.3.-, 3.1.3.5
   H2O + Nicotinate D-ribonucleotide → Nicotinate D-ribonucleoside + phosphate  (cytosol)
   Genes: ECAA86_RS19010 or ECAA86_RS02425

11. nucleotide phosphatase, EC 2.4.2.1
   H+ + Nicotinate + alpha-D-Ribose 1-phosphate ⇌ Nicotinate D-ribonucleoside + phosphate  (cytosol)
   Genes: ECAA86_RS21125 or (WP_000283877.1 or WP_000224879.1)

12. L-aspartate oxidase, EC 1.4.3.16
   L-aspartate + O2 → Hydrogen peroxide + H+ + Iminoaspartate  (cytosol)
   Genes: 1004153.3.2732.peg

13. NAD Kinase, EC 2.7.1.23
   ATP + NAD+ → ADP + H+ + NADP+  (cytosol)
   Genes: ECAA86_RS09210

14. NAD kinase (dTTP), EC 2.7.1.23
   dTTP + NAD+ → dTDP + H+ + NADP+  (cytosol)
   Genes: ECAA86_RS09210

15. NADP phosphatase, EC 3.1.3.-, 3.1.3.1, 3.1.3.2
   H2O + NADP+ → NAD+ + phosphate  (cytosol)
   Genes: WP_001385386.1

16. nicotinamide-nucleotide adenylyltransferase, EC 2.7.7.1, 2.7.7.18
   ATP + H+ + NMN → NAD+ + Diphosphate  (cytosol)
   Genes: (ECAA86_RS21105 or ECAA86_RS01825) or WP_001606623.1 or ECAA86_RS18430

17. NMN phosphatase, EC 3.1.3.2
   ADP + H+ + NMN → ATP + N-Ribosylnicotinamide  (cytosol)
   Genes: (ECAA86_RS01825 or ECAA86_RS21105) or ECAA86_RS20945

18. Purine-Nucleoside Phosphorylase, EC 2.4.2.-, 2.4.2.1
   phosphate + N-Ribosylnicotinamide ⇌ H+ + Nicotinamide + alpha-D-Ribose 1-phosphate  (cytosol)
   Genes: ECAA86_RS21125 or (WP_000283877.1 or WP_000224879.1)

19. nicotinamidase, EC 3.5.1.19
   H2O + Nicotinamide → Nicotinate + Ammonium  (cytosol)
   Genes: ECAA86_RS13035

20. NAD(P) transhydrogenase (B-specific), EC 1.6.1.1
   NAD+ + NADPH ⇌ NADH + NADP+  (cytosol)
   Genes: (WP_001120810.1 or ECAA86_RS02320) or ECAA86_RS13820 or (ECAA86_RS13825 or WP_000014031.1)

Subsystem: NAD metabolism